Leptolyngbya_sp.O-77 (paromita98/RECONSTRUCTION-OF-GENOME-SCALE-METABOLIC-MODEL): guanine and guanosine salvage II
Organism: an organism or community that the file does not name
19 reactions and 3 genes.

reaction | equation | compartment | EC | gene rule | PMID
Adenosine ribohydrolase | H2O + Adenosine => Adenine + D-Ribose | cytosol | 3.2.2.1 | NZ_AP017367_1_1159264_1157768 or NZ_AP017367_1_2881711_2880740 | -
Xanthosine ribohydrolase | H2O + Xanthosine <=> D-Ribose + XAN | cytosol | 3.2.2.1 | NZ_AP017367_1_1159264_1157768 or NZ_AP017367_1_2881711_2880740 | -
N-D-ribosylpurine ribohydrolase | H2O + Nebularine <=> D-Ribose + Purine | cytosol | 3.2.2.1 | NZ_AP017367_1_1159264_1157768 or NZ_AP017367_1_2881711_2880740 | -
N-D-ribosylpurine ribohydrolase | H2O + Nebularine <=> Purine + beta-D-Ribofuranose | cytosol | 3.2.2.1 | NZ_AP017367_1_1159264_1157768 or NZ_AP017367_1_2881711_2880740 | -
Adenosine ribohydrolase | H2O + Adenosine <=> Adenine + beta-D-Ribofuranose | cytosol | 3.2.2.1 | NZ_AP017367_1_1159264_1157768 or NZ_AP017367_1_2881711_2880740 | -
AMP:diphosphate phospho-D-ribosyltransferase | Adenine + PRPP => PPi + H+ + AMP | cytosol | 2.4.2.7 | NZ_AP017367_1_1207326_1206817 | -
Guanosine ribohydrolase | H2O + Guanosine <=> Guanine + beta-D-Ribofuranose | cytosol | 3.2.2.1 | NZ_AP017367_1_1159264_1157768 or NZ_AP017367_1_2881711_2880740 | -
GMP:diphosphate 5-phospho-alpha-D-ribosyltransferase | PRPP + Guanine => PPi + H+ + GMP | cytosol | 2.4.2.7 | NZ_AP017367_1_1207326_1206817 | -
Inosine ribohydrolase | H2O + Inosine <=> HYXN + beta-D-Ribofuranose | cytosol | 3.2.2.1 | NZ_AP017367_1_1159264_1157768 | -
IMP:diphosphate phospho-D-ribosyltransferase | PRPP + HYXN => PPi + H+ + IMP | cytosol | 2.4.2.8 | - | -
Xanthosine ribohydrolase | H2O + Xanthosine <=> XAN + beta-D-Ribofuranose | cytosol | 3.2.2.1 | NZ_AP017367_1_1159264_1157768 or NZ_AP017367_1_2881711_2880740 | -
XMP:pyrophosphate phosphoribosyltransferase | PRPP + XAN => PPi + H+ + XMP | cytosol | 2.4.2.8 | - | -
N-Ribosylnicotinamide ribohydrolase | H2O + N-Ribosylnicotinamide => H+ + D-Ribose + Nicotinamide | cytosol | 3.2.2.1 | NZ_AP017367_1_1159264_1157768 or NZ_AP017367_1_2881711_2880740 | -
Guanosine ribohydrolase | H2O + Guanosine => D-Ribose + Guanine | cytosol | 3.2.2.1 | NZ_AP017367_1_1159264_1157768 or NZ_AP017367_1_2881711_2880740 | -
Inosine ribohydrolase | H2O + Inosine => D-Ribose + HYXN | cytosol | 3.2.2.1 | NZ_AP017367_1_1159264_1157768 | -
6-thioinosine 5'-monophosphate:diphosphate phospho-D-ribosyltransferase | PRPP + Mercaptopurine <=> PPi + 6-Thioinosine 5'-monophosphate | cytosol | 2.4.2.8 | - | -
6-methylthiopurine 5'-monophosphate ribonucleotide:diphosphate phospho-D-ribosyltransferase | PRPP + 6-Methylmercaptopurine => PPi + 6-Methylthioinosine-5'-monophosphate | cytosol | 2.4.2.8 | - | -
6-thioguanosine monophosphate:diphosphate phospho-D-ribosyltransferase | PRPP + Thioguanine <=> PPi + 6-Thioguanosine monophosphate | cytosol | 2.4.2.8 | - | -
N-ribosylnicotinamide ribohydrolase | H2O + N-Ribosylnicotinamide => H+ + Nicotinamide + beta-D-Ribofuranose | cytosol | 3.2.2.1 | NZ_AP017367_1_1159264_1157768 or NZ_AP017367_1_2881711_2880740 | -

Genes: NZ_AP017367_1_1207326_1206817, NZ_AP017367_1_1159264_1157768, NZ_AP017367_1_2881711_2880740